thiamine diphosphate biosynthesis III (Staphylococcus) in an organism or community that the file does not name
Subsystem of DF (cumbof/muODE), a genome-scale metabolic model of an organism or community that the file does not name. It holds 3 reactions and 3 genes.

reaction | equation | compartment | EC | gene rule | PMID
rxn02305_c0: 2-methyl-4-amino-5-hydroxymethylpyrimidine-diphosphate:4-methyl-5-(2-phosphoethyl)-thiazole 2-methyl-4-aminopyridine-5-methenyltransferase | 4-Methyl-5--2-phosphoethyl-thiazole + 4-Amino-2-methyl-5-diphosphomethylpyrimidine → PPi + Thiamine phosphate | cytosol | 2.5.1.3 | CP102279_1_2353 | -
rxn01539_c0: thiamin monophosphate phosphohydrolase | H2O + Thiamine phosphate → Phosphate + Thiamin | cytosol | 3.1.3.2, 3.1.3.1 | CP102279_1_17 or CP102279_1_2139 | -
rxn23042_c0: thiamine-phosphate diphosphorylase | H+ + 4-Amino-2-methyl-5-diphosphomethylpyrimidine + 2-(2-Carboxy-4-methylthiazol-5-yl)ethyl phosphate → PPi + CO2 + Thiamine phosphate | cytosol | 2.5.1.3 | CP102279_1_2353 | -

Genes: CP102279_1_17, CP102279_1_2139, CP102279_1_2353